sf301 (PaulineGHG/aucomana): L-arginine biosynthesis IV (archaebacteria)
Organism: an organism or community that the file does not name
6 reactions and 8 genes.

- 2 ATP + hydrogencarbonate + L-glutamine + H2O → L-glutamate + carbamoyl phosphate + 2 ADP + phosphate + 2 H+ in the cytosol. carbamoyl-phosphate synthase large subunit, encoded by (SF0029) or (SF0030).
- L-ornithine + carbamoyl phosphate ⇌ H+ + L-citrulline + phosphate in the cytosol. ornithine carbamoyltransferase 1, encoded by SF4235.
- L-aspartate + ATP + L-citrulline → H+ + L-arginino-succinate + diphosphate + AMP in the cytosol. argininosuccinate synthetase, encoded by SF3213.
- L-arginino-succinate ⇌ fumarate + L-arginine in the cytosol. argininosuccinate lyase, encoded by (SF4181) or (SF4037).
- an [amino-group carrier protein]-C-terminal-γ-(L-ornithyl)-L-glutamate + 2-oxoglutarate ⇌ L-glutamate + an [amino-group carrier protein]-C-terminal-γ-(L-glutamate 5-semialdehyde-2-yl)-L-glutamate in the cytosol. RXN-15007, encoded by SF3378.
- ATP + an [amino-group carrier protein]-C-terminal-γ-(L-glutamyl)-L-glutamate → ADP + an [amino-group carrier protein]-C-terminal-γ-(5-phospho-L-glutamyl)-L-glutamate in the cytosol. acetylglutamate kinase, encoded by SF4036.